One subsystem of Path2Models BMID000000141040, a genome-scale metabolic model of Salinibacter ruber (strain DSM 13855 / M31): 29 reactions and 57 genes.
The model assigns no subsystems; reactions are grouped by the KEGG pathway of their KEGG reaction, so a group may be only a fragment of its pathway. Arrows are two-way because the pipeline did not curate directions.

1. Succinate:CoA ligase (ADP-forming), EC 6.2.1.4, 6.2.1.5
   ADP + phosphate + succinyl-CoA(5-) <-> CoA + succinate(2-) + ATP  (intracellular)
   Genes: SRU_0670 or SRU_1125

2. Succinate:(acceptor) oxidoreductase, EC 1.3.5.1, 1.3.99.1
   H(+) + succinate(2-) + FAD <-> H(+) + FADH2 + fumarate(2-)  (intracellular)
   Genes: SRU_0484 or SRU_0485 or SRU_0486 or SRU_0487 or SRU_2444

3. (S)-malate hydro-lyase (fumarate-forming), EC 4.2.1.2
   H2O + fumarate(2-) <-> (S)-malate  (intracellular)
   Genes: SRU_1611

4. (S)-malate:NAD+ oxidoreductase, EC 1.1.1.299, 1.1.1.37, 1.1.1.38
   H(+) + NADH(2-) + oxaloacetate <-> NAD(+) + (S)-malate  (intracellular)
   Genes: SRU_1571 or MetaCyc_GCIK_2638_MONOMER

5. succinyl-CoA:malate CoA-transferase, EC 2.8.3.-
   succinyl-CoA(5-) + (S)-malate <-> (S)-malyl-CoA + succinate(2-)  (intracellular)
   Genes: SRU_0670 or SRU_1125

6. (3S)-3-carboxy-3-hydroxypropanoyl-CoA glyoxylate-lyase (acetyl-CoA-forming), EC 4.1.3.24
   acetyl-CoA(4-) + glyoxylate <-> (S)-malyl-CoA  (intracellular)

7. (S)-3-Hydroxybutanoyl-CoA:NAD+ oxidoreductase, EC 1.1.1.157, 1.1.1.211, 1.1.1.35
   H(+) + NADH(2-) + acetoacetyl-CoA(4-) <-> (S)-3-hydroxybutanoyl-CoA(4-) + NAD(+)  (intracellular)
   Genes: SRU_1210 or SRU_1459 or SRU_1413

8. (S)-3-Hydroxybutanoyl-CoA hydro-lyase, EC 4.2.1.-, 4.2.1.116, 4.2.1.17, 4.2.1.55
   H2O + crotonoyl-CoA(4-) <-> (S)-3-hydroxybutanoyl-CoA(4-)  (intracellular)
   Genes: SRU_1459

9. 5-methyltetrahydrofolate:NAD+ oxidoreductase, EC 1.5.1.20
   H(+) + NADH(2-) + (6R)-5,10-methylenetetrahydrofolate <-> 5-methyltetrahydrofolate(2-) + NAD(+)  (intracellular)
   Genes: SRU_2094 or MetaCyc_GCIK_2657_MONOMER

10. isocitrate hydro-lyase (cis-aconitate-forming), EC 4.2.1.3
   H2O + cis-aconitate(3-) <-> isocitrate(3-)  (intracellular)
   Genes: SRU_1477 or SRU_1866

11. Isocitrate:NADP+ oxidoreductase (decarboxylating), EC 1.1.1.42
   CO(2) + 2-oxoglutarate + NADPH <-> NADP(+) + isocitrate(3-)  (intracellular)
   Genes: SRU_1973 or SRU_1677

12. 5,10-methylenetetrahydrofolate:NADP+ oxidoreductase, EC 1.5.1.5
   (6R)-5,10-methylenetetrahydrofolate + NADP(+) <-> (6R)-5,10-methenyltetrahydrofolate + NADPH  (intracellular)
   Genes: SRU_1839

13. 5,10-Methenyltetrahydrofolate 5-hydrolase (decyclizing), EC 3.5.4.9, 6.3.4.3
   H2O + (6R)-5,10-methenyltetrahydrofolate <-> H(+) + 10-formyltetrahydrofolate(2-)  (intracellular)
   Genes: SRU_1839

14. Formate:tetrahydrofolate ligase (ADP-forming), EC 3.5.4.9, 6.3.4.3
   ATP + formate + (6S)-5,6,7,8-tetrahydrofolate <-> 10-formyltetrahydrofolate(2-) + ADP + phosphate  (intracellular)
   Genes: SRU_1638 or SRU_1639

15. citrate hydro-lyase (cis-aconitate-forming), EC 4.2.1.3, 4.2.1.4
   H2O + cis-aconitate(3-) <-> citrate  (intracellular)
   Genes: SRU_1477 or SRU_1866 or MetaCyc_GCIK_2029_MONOMER or MetaCyc_GCIK_2191_MONOMER

16. acetyl-CoA:oxaloacetate C-acetyltransferase [(pro-S)-carboxymethyl-forming, ADP-phosphorylating], EC 2.3.3.8, 4.1.3.6
   CoA + citrate + ATP <-> acetyl-CoA(4-) + oxaloacetate + ADP + phosphate  (intracellular)
   Genes: SRU_0488

17. Acetate:CoA ligase (AMP-forming), EC 6.2.1.1
   diphosphate(3-) + AMP + acetyl-CoA(4-) <-> CoA + acetate + ATP  (intracellular)
   Genes: SRU_1684 or SRU_1820 or MetaCyc_GCIK_2042_MONOMER or MetaCyc_GCIK_2043_MONOMER or MetaCyc_GCIK_2044_MONOMER

18. ATP:acetate phosphotransferase, EC 2.7.2.1, 2.7.2.15
   acetyl phosphate(2-) + ADP <-> acetate + ATP  (intracellular)
   Genes: MetaCyc_GCIK_2916_MONOMER

19. Acetyl-CoA:acetyl-CoA C-acetyltransferase, EC 2.3.1.16, 2.3.1.9
   CoA + acetoacetyl-CoA(4-) <-> 2 acetyl-CoA(4-)  (intracellular)
   Genes: SRU_1547

20. Acetyl-CoA:carbon-dioxide ligase (ADP-forming), EC 6.4.1.2
   H(+) + malonyl-CoA(5-) + ADP + phosphate <-> acetyl-CoA(4-) + ATP + bicarbonate  (intracellular)
   Genes: SRU_0936 or SRU_0937 or SRU_1155 or SRU_2348

21. Pyruvate:carbon-dioxide ligase (ADP-forming), EC 6.4.1.1
   pyruvate + ATP + bicarbonate <-> H(+) + oxaloacetate + ADP + phosphate  (intracellular)
   Genes: SRU_0828 or MetaCyc_GCIK_2928_MONOMER

22. phosphate:oxaloacetate carboxy-lyase (adding phosphate;phosphoenolpyruvate-forming), EC 4.1.1.31
   H(+) + oxaloacetate + phosphate <-> CO(2) + H2O + phosphoenolpyruvate  (intracellular)
   Genes: SRU_0093 or SRU_1835 or SRU_2373

23. 2-oxoglutarate:ferredoxin oxidoreductase (decarboxylating), EC 1.2.7.3
   2 H(+) + CO(2) + 2 reduced ferredoxin + succinyl-CoA(5-) <-> CoA + 2 oxidized ferredoxin + 2-oxoglutarate  (intracellular)
   Genes: SRU_0423 or SRU_0424 or SRU_0811 or SRU_1173 or SRU_1603

24. pyruvate:ferredoxin 2-oxidoreductase (CoA-acetylating), EC 1.2.7.-, 1.2.7.1
   H(+) + CO(2) + reduced ferredoxin + acetyl-CoA(4-) <-> CoA + oxidized ferredoxin + pyruvate  (intracellular)
   Genes: SRU_1603 or SRU_1969 or SRU_1970 or SRU_1971

25. ATP:pyruvate,water phosphotransferase, EC 2.7.9.2
   H2O + pyruvate + ATP <-> 2 H(+) + AMP + phosphoenolpyruvate + phosphate  (intracellular)
   Genes: SRU_1138 or SRU_1027 or MetaCyc_GCIK_2877_MONOMER

26. Propanoyl-CoA:carbon-dioxide ligase (ADP-forming), EC 6.4.1.3
   H(+) + (S)-methylmalonyl-CoA(5-) + ADP + phosphate <-> ATP + bicarbonate + propionyl-CoA(4-)  (intracellular)
   Genes: SRU_2246

27. acetyl-CoA:phosphate acetyltransferase, EC 2.3.1.8
   CoA + acetyl phosphate(2-) <-> acetyl-CoA(4-) + phosphate  (intracellular)
   Genes: MetaCyc_GCIK_2629_MONOMER

28. (R)-Methylmalonyl-CoA CoA-carbonylmutase, EC 5.4.99.2
   succinyl-CoA(5-) <-> (R)-methylmalonyl-CoA(5-)  (intracellular)
   Genes: SRU_1689 or SRU_1791 or SRU_1792

29. 3-Hydroxypropionyl-CoA hydro-lyase, EC 4.2.1.116, 4.2.1.17
   H2O + acryloyl-CoA(4-) <-> 3-hydroxypropanoyl-CoA(4-)  (intracellular)
   Genes: SRU_1459

Subsystem: Carbon fixation pathways in prokaryotes